Lactobacillus rhamnosus strain Lrh1 (Tjmoutinho/Lactobacillus): Lysine biosynthesis
Organism: Lacticaseibacillus rhamnosus
8 reactions and 6 genes.
The model file names no subsystems; reactions are grouped by the subsystem or pathway that their identifiers have in BiGG, VMH, KEGG or MetaCyc, so a group may be only a fragment of its pathway.

reaction | equation | compartment | EC | gene rule | PMID
rxn03086_c: Acetyl-L,L-diaminopimelate aminotransferase | 2-Oxoglutarate + N-acetyl-LL-2,6-diaminopimelate <=> L-Glutamate + L-2-Acetamido-6-oxopimelate | cytosol | 2.6.1.- | 47715_._149_._peg_._2089 or 47715_._149_._peg_._912 | -
rxn03030_c: Acetyl-CoA:L-2,3,4,5-tetrahydrodipicolinate N2-acetyltransferase | H2O + Acetyl-CoA + tetrahydrodipicolinate <=> CoA + L-2-Acetamido-6-oxopimelate | cytosol | 2.3.1.89 | 47715_._149_._peg_._747 | -
rxn01972_c: N6-Acetyl-LL-2,6-diaminoheptanedioate amidohydrolase | H2O + N-acetyl-LL-2,6-diaminopimelate <=> Acetate + LL-2,6-Diaminopimelate | cytosol | 3.5.1.47 | 47715_._149_._peg_._748 | -
rxn01974_c: LL-2,6-Diaminoheptanedioate 2-epimerase | LL-2,6-Diaminopimelate <=> meso-2,6-Diaminopimelate | cytosol | 5.1.1.7 | 47715_._149_._peg_._2302 | -
rxn00313_c: meso-2,6-diaminoheptanedioate carboxy-lyase (L-lysine-forming) | H+ + meso-2,6-Diaminopimelate <=> CO2 + L-Lysine | cytosol | 4.1.1.20 | 47715_._149_._peg_._746 | -
rxn02011_c: UDP-N-acetylmuramoyl-L-alanyl-D-glutamate:(L)-meso-2,6-diaminoheptanedioate gamma-ligase (ADP-forming) | ATP + meso-2,6-Diaminopimelate + UDP-N-acetylmuramoyl-L-alanyl-D-glutamate => ADP + Phosphate + H+ + UDP-N-acetylmuramoyl-L-alanyl-D-gamma-glutamyl-meso-2-6-diaminopimelate | cytosol | 6.3.2.13 | - | -
rxn03164_c: UDP-N-acetylmuramoyl-L-alanyl-D-glutamyl-meso-2,6-diaminoheptanedioate:D-alanyl-D-alanine ligase(ADP-forming) | ATP + Ala-Ala + UDP-N-acetylmuramoyl-L-alanyl-D-gamma-glutamyl-meso-2-6-diaminopimelate => ADP + Phosphate + H+ + UDP-N-acetylmuramoyl-L-alanyl-D-glutamyl-6-carboxy-L-lysyl-D-alanyl- D-alanine | cytosol | 6.3.2.10, 6.3.2.15 | - | -
rxn03012_c: rxn03012 | L-2-Amino-6-oxopimelate => H2O + H+ + tetrahydrodipicolinate | cytosol | 3.5.99.- | - | -

Genes: 47715_._149_._peg_._2089, 47715_._149_._peg_._912, 47715_._149_._peg_._747, 47715_._149_._peg_._2302, 47715_._149_._peg_._748, 47715_._149_._peg_._746